D-Alanine metabolism in Shouchella clausii KSM-K16
Subsystem of KBase model GCF_000009825.1, a genome-scale metabolic model of Shouchella clausii KSM-K16. It holds 3 reactions and 2 genes.
The model file names no subsystems; reactions are grouped by the subsystem or pathway that their identifiers have in BiGG, VMH, KEGG or MetaCyc, so a group may be only a fragment of its pathway.

reaction | equation | compartment | EC | gene rule | PMID
rxn00283_c0: alanine racemase | L-Alanine ⇌ D-Alanine | cytosol | 5.1.1.1 | ABC_RS04235 | -
rxn00849_c0: D-Alanine:2-oxoglutarate aminotransferase | 2-Oxoglutarate + D-Alanine ⇌ Pyruvate + D-Glutamate | cytosol | 2.6.1.21 | ABC_RS12940 | -
rxn00851_c0: D-AlanineD-Alanine ligase (ADP-forming) | ATP + 2 D-Alanine → ADP + Phosphate + H+ + Ala-Ala | cytosol | 6.3.2.4 | - | -